KBase model GCF_000972865.1: Terpenoid backbone biosynthesis
Organism: Pseudoxanthomonas suwonensis
12 reactions and 8 genes.
The model file names no subsystems; reactions are grouped by the subsystem or pathway that their identifiers have in BiGG, VMH, KEGG or MetaCyc, so a group may be only a fragment of its pathway.

reaction | equation | compartment | EC | gene rule | PMID
rxn04996_c0: dimethyallyl diphosphate:NADP+ oxidoreductase | NADPH + H+ + 1-Hydroxy-2-methyl-2-butenyl 4-diphosphate => H2O + NADP + DMAPP | cytosol | 1.17.1.2 | WQ53_RS13015 | -
rxn01213_c0: Dimethylallyl-diphosphate:isopentenyl-diphosphate | Isopentenyldiphosphate + DMAPP => PPi + H+ + Geranyldiphosphate | cytosol | 2.5.1.1 | WQ53_RS12370 and WQ53_RS03230 | -
rxn01466_c0: Geranyl-diphosphate:isopentenyl-diphosphate geranyltrans-transferase | Isopentenyldiphosphate + Geranyldiphosphate => PPi + H+ + Farnesyldiphosphate | cytosol | 2.5.1.10 | WQ53_RS12370 and WQ53_RS03230 | -
rxn01486_c0: trans,trans-Farnesyl-diphosphate:isopentenyl-diphosphate farnesyltranstransferase | Isopentenyldiphosphate + Farnesyldiphosphate => PPi + H+ + Geranylgeranyl diphosphate | cytosol | 2.5.1.29 | WQ53_RS12370 | -
rxn09345_c0: Undecaprenyl diphosphate synthase | 8 Isopentenyldiphosphate + Farnesyldiphosphate <=> 8 PPi + 8 H+ + Bactoprenyl diphosphate | cytosol | 2.5.1.31 | WQ53_RS12685 | -
rxn03958_c0: 1-Deoxy-D-xylulose-5-phosphate isomeroreductase | NADP + 2-C-methyl-D-erythritol4-phosphate <=> NADPH + H+ + 1-deoxy-D-xylulose5-phosphate | cytosol | 1.1.1.267 | WQ53_RS12675 | -
rxn08352_c0: 1-hydroxy-2-methyl-2-(E)-butenyl 4-diphosphate reductase (dmpp) | NADH + H+ + 1-Hydroxy-2-methyl-2-butenyl 4-diphosphate => H2O + NAD + DMAPP | cytosol | 1.17.1.2 | WQ53_RS13015 | -
rxn08756_c0: isopentenyl-diphosphate:NAD+ oxidoreductase | NADH + H+ + 1-Hydroxy-2-methyl-2-butenyl 4-diphosphate => H2O + NAD + Isopentenyldiphosphate | cytosol | 1.17.1.2 | WQ53_RS13015 | -
rxn03907_c0: CTP: 2-C-Methyl-D-erythritol 4-phosphate cytidylyltransferase | CTP + 2-C-methyl-D-erythritol4-phosphate <=> PPi + 4--cytidine5-diphospho-2-C-methyl-D-erythritol | cytosol | 2.7.7.60 | WQ53_RS12650 | -
rxn03908_c0: ATP:4-(Cytidine 5'-diphospho)-2-C-methyl-D-erythritol 2-phosphotransferase | ATP + 4--cytidine5-diphospho-2-C-methyl-D-erythritol <=> ADP + H+ + 2-phospho-4--cytidine5-diphospho-2-C-methyl-D-erythritol | cytosol | 2.7.1.148 | WQ53_RS03865 | -
rxn03910_c0: 2-Phospho-4-(cytidine 5'-diphospho)-2-C-methyl-D-erythritol CMP-lyase (cyclizing) | 2-phospho-4--cytidine5-diphospho-2-C-methyl-D-erythritol <=> CMP + 2-C-methyl-D-erythritol2-4-cyclodiphosphate | cytosol | 4.6.1.12 | WQ53_RS12655 | -
rxn04113_c0: isopentenyl-diphosphate:NAD(P)+ oxidoreductase | NADPH + H+ + 1-Hydroxy-2-methyl-2-butenyl 4-diphosphate => H2O + NADP + Isopentenyldiphosphate | cytosol | 1.17.1.2 | WQ53_RS13015 | -

Genes: WQ53_RS13015, WQ53_RS12370, WQ53_RS12675, WQ53_RS12655, WQ53_RS03865, WQ53_RS12650, WQ53_RS03230, WQ53_RS12685